Tyrosine metabolism in an organism or community that the file does not name
Subsystem of 867 (emmaatlls/git_repository_emma), a genome-scale metabolic model of an organism or community that the file does not name. It holds 6 reactions and 3 genes.
The model file names no subsystems; reactions are grouped by the subsystem or pathway that their identifiers have in BiGG, VMH, KEGG or MetaCyc, so a group may be only a fragment of its pathway.

reaction | equation | compartment | EC | gene rule | PMID
4 Hydroxyphenylpyruvateoxygen oxidoreductase | 3-(4-Hydroxyphenyl)pyruvate + O2 -> CO2 + Homogentisate | cytosol | 1.13.11.27 | NKCLLO_02743 | -
Homogentisateoxygen 1 2 oxidoreductase  decyclizing | Homogentisate + O2 -> 4 Maleylacetoacetate + H+ | cytosol | 1.13.11.5 | - | -
Maleylacetoacetate isomerase | 4 Maleylacetoacetate -> 4 Fumarylacetoacetate | cytosol | 5.2.1.2 | - | -
Fumarylacetoacetase | 4 Fumarylacetoacetate + H2O -> Acetoacetate + Fumarate + H+ | cytosol | 3.7.1.2 | NKCLLO_00295 | -
2-hydroxyhepta-2,4-diene-1,7-dioate isomerase | 2-Hydroxyhepta-2-4-dienedioate <-> 2-Oxohept-3-ene-1,7-dioate | cytosol | - | NKCLLO_02480 | -
2-oxo-hept-3-ene-1,7-dioate hydratase | 2-Oxohept-3-ene-1,7-dioate + H2O -> 2,4-Dihydroxyhept-2-enedioate | cytosol | 4.2.1.- | - | -

Genes: NKCLLO_02743, NKCLLO_00295, NKCLLO_02480